One subsystem of draftMeliloti (diCenzo-GC/Tn-Core), a genome-scale metabolic model of an organism or community that the file does not name: 5 reactions and 13 genes.
The model file names no subsystems; reactions are grouped by the subsystem or pathway that their identifiers have in BiGG, VMH, KEGG or MetaCyc, so a group may be only a fragment of its pathway.

reaction | equation | compartment | EC | gene rule | PMID
ATP:D-ribulose-5-phosphate 1-phosphotransferase | ATP + D-Ribulose5-phosphate <-> H+ + ADP + D-Ribulose 1,5-bisphosphate | cytosol | 2.7.1.19 | smb20201 | -
3 phospho D glycerate carboxy lyase dimerizing D ribulose 1 5 bisphosphate forming | H2O + CO2 + D-Ribulose 1,5-bisphosphate <-> 2 H+ + 2 3-Phosphoglycerate | cytosol | 4.1.1.39 | smb20198 or smb20197 | -
Sedoheptulose 1,7-bisphosphate D-glyceraldehyde-3-phosphate-lyase | Sedoheptulose 1,7-bisphosphate <-> Glycerone-phosphate + D-Erythrose4-phosphate | cytosol | 4.1.2.-, 4.1.2.13 | (smb20199 or smb21192) or smc03983 | -
D Fructose 6 phosphate D glyceraldehyde 3 phosphate glycolaldehyde transferase | Glyceraldehyde3-phosphate + D-fructose-6-phosphate <-> D-Xylulose5-phosphate + D-Erythrose4-phosphate | cytosol | 2.2.1.1 | (smc03978 or smb20200 or smc02342) or smc00269 or smc00270 | -
D fructose 6 phosphate D erythrose 4 phosphate lyase adding phosphate acetyl phosphate forming | Phosphate + D-fructose-6-phosphate -> H2O + D-Erythrose4-phosphate + Acetylphosphate | cytosol | 4.1.2.22 | sma1084 or smc04146 | -

Genes: smb20201, smb20199, smb21192, smc03983, smb20198, smb20197, sma1084, smc04146, smc03978, smb20200, smc02342, smc00269, smc00270

Subsystem: Carbon fixation in photosynthetic organisms